AUG15_reduced_model_CF_ZeLa_P2_Bio148 (LewisLabUCSD/iCHO3K): TRANSPORT, GOLGI APPARATUS
Organism: an organism or community that the file does not name
33 reactions and 25 genes.

1. N-acetyl-glucosamine golgi transport
   n-acetyl-d-glucosamine [Golgi apparatus] <-> n-acetyl-d-glucosamine [cytosol]
   Genes: Abcc1

2. acetate transport, Golgi apparatus
   acetate [cytosol] <-> acetate [Golgi apparatus]
   Genes: Slc16a13

3. ceramide transport protein
   n-acylsphingosine [cytosol] <-> n-acylsphingosine [Golgi apparatus]
   Genes: Cert1

4. ceramide transport protein
   d-glucosyl-n-acylsphingosine [cytosol] <-> d-glucosyl-n-acylsphingosine [Golgi apparatus]
   Genes: Cert1

5. CMP-Sia Golgi transport via CMP antiport
   cmp c9h12n3o8p [Golgi apparatus] + cmp-n-acetylneuraminate [cytosol] <-> cmp-n-acetylneuraminate [Golgi apparatus] + cmp c9h12n3o8p [cytosol]
   Genes: Slc35a1

6. CO2 Golgi transport
   co2 [cytosol] <-> co2 [Golgi apparatus]

7. CoA transport in Golgi via diffusion
   CoA [cytosol] <-> CoA [Golgi apparatus]

8. digalside hs intracellular transport
   digalactosylceramide [cytosol] <-> digalactosylceramide [Golgi apparatus]

9. F1alpha transport (from golgi to lysosome)
   f1alpha [Golgi apparatus] <-> f1alpha [lysosome]

10. blood group intracellular transport
   (gal)4 (glc)1 (glcnac)2 (lfuc)1 (cer)1 (14) [Golgi apparatus] <-> (gal)4 (glc)1 (glcnac)2 (lfuc)1 (cer)1 (14) [cytosol]

11. GDPFuc Golgi transport via GMP antiport
   gdp-l-fucose [cytosol] + gmp c10h12n5o8p [Golgi apparatus] <-> gdp-l-fucose [Golgi apparatus] + gmp c10h12n5o8p [cytosol]
   Genes: Slc35c1

12. GDP cytosol - golgi transport
   gdp c10h12n5o11p2 [cytosol] <-> gdp c10h12n5o11p2 [Golgi apparatus]

13. glucose transport, Golgi apparatus
   d-glucose [cytosol] <-> d-glucose [Golgi apparatus]
   Genes: Slc2a1 or Slc50a1

14. H2O transport, Golgi apparatus
   h2o [cytosol] <-> h2o [Golgi apparatus]

15. HMR_6578
   atp c10h12n5o13p3 [Golgi apparatus] <-> atp c10h12n5o13p3 [cytosol]
   Genes: Arcn1 or Cope or Copa or Copb1 or Copg2 or Copg1 or Copb2

16. HMR_7743
   H+ [cytosol] + gdp c10h12n5o11p2 [cytosol] <-> H+ [Golgi apparatus] + gdp c10h12n5o11p2 [Golgi apparatus]
   Genes: Kpna6 or Xpo7 or Xpo6

17. mannose efflux from Golgi apparatus
   d-mannose [Golgi apparatus] -> d-mannose [cytosol]

18. oagd3 hs intracellular transport
   9-o-acetylated gd3 [cytosol] <-> 9-o-acetylated gd3 [Golgi apparatus]

19. 3'-Phosphoadenylyl sufate Golgi transport
   3'-phosphoadenosine 5'-phosphosulfate; (2r,3s,4r,5r)-5-(6-amino-9h-purin-9-yl)-4-hydroxy-2-({[(sulfonatooxy)phosphinato]oxy}methyl)oxolan-3-yl phosphate [cytosol] <-> 3'-phosphoadenosine 5'-phosphosulfate; (2r,3s,4r,5r)-5-(6-amino-9h-purin-9-yl)-4-hydroxy-2-({[(sulfonatooxy)phosphinato]oxy}methyl)oxolan-3-yl phosphate [Golgi apparatus]
   Genes: Slc35b2

20. adenosine 3',5'-bisphosphate Golgi transport
   adenosine 3',5'-bismonophosphate [Golgi apparatus] -> adenosine 3',5'-bismonophosphate [cytosol]

21. phosphate transport, Golgi apparatus
   phosphate [Golgi apparatus] -> phosphate [cytosol]

22. SameRxns108
   1-phosphatidyl-1d-myo-inositol(1-) [Golgi apparatus] <-> 1-phosphatidyl-1d-myo-inositol(1-) [cytosol]

23. SameRxns109
   phosphatidylinositol 4,5-bisphosphate [Golgi apparatus] <-> phosphatidylinositol 4,5-bisphosphate [cytosol]

24. SameRxns165
   atp c10h12n5o13p3 [Golgi apparatus] <-> atp c10h12n5o13p3 [extracellular space]

25. Ser/Thr transport (from golgi to lysosome)
   protein-linked serine or threonine residue (o-glycosylation site) [Golgi apparatus] <-> protein-linked serine or threonine residue (o-glycosylation site) [lysosome]

26. Xyl-L-Ser (protein) transport from endoplasmic reticulum to Golgi apparatus
   xyl-l-ser (protein) [endoplasmic reticulum] -> xyl-l-ser (protein) [Golgi apparatus]

27. cholesterol efflux (ATP depedent), golgi
   atp c10h12n5o13p3 [cytosol] + h2o [cytosol] + chsterol c [Golgi apparatus] -> H+ [cytosol] + phosphate [cytosol] + adp c10h12n5o10p2 [cytosol] + chsterol c [cytosol]
   Genes: Abca1

28. HMR 1916
   chsterol c [cytosol] <-> chsterol c [Golgi apparatus]
   Genes: Npc1 or Npc2

29. UDP-Gal Golgi transport via CMP antiport
   udpgalactose [cytosol] + ump c9h11n2o9p [Golgi apparatus] <-> ump c9h11n2o9p [cytosol] + udpgalactose [Golgi apparatus]
   Genes: Slc35a2

30. UDPGlcA Golgi transport via UMP antiport
   ump c9h11n2o9p [cytosol] + udp-d-glucuronate [Golgi apparatus] <-> udp-d-glucuronate [cytosol] + ump c9h11n2o9p [Golgi apparatus]

31. UDP-Xyl Golgi transport via CMP antiport
   udp-d-xylose [cytosol] + ump c9h11n2o9p [Golgi apparatus] <-> ump c9h11n2o9p [cytosol] + udp-d-xylose [Golgi apparatus]
   Genes: Slc35b4

32. UDP-GalNAc Golgi transport via CMP antiport
   udp-n-acetyl-d-galactosamine [cytosol] + ump c9h11n2o9p [Golgi apparatus] <-> ump c9h11n2o9p [cytosol] + udp-n-acetyl-d-galactosamine [Golgi apparatus]
   Genes: Slc35a2

33. UDP-GlcNAc Golgi transport via CMP antiport
   udp-n-acetyl-d-glucosamine [cytosol] + ump c9h11n2o9p [Golgi apparatus] <-> ump c9h11n2o9p [cytosol] + udp-n-acetyl-d-glucosamine [Golgi apparatus]
   Genes: Slc35a3 or Slc35b4 or Slc35d2

Genes: Abcc1, Slc16a13, Cert1, Abca1, Slc35a1, Slc35c1, Slc2a1, Slc50a1, Npc1, Npc2, Arcn1, Cope, Copa, Copb1, Copg2, Copg1, Copb2, Kpna6, Xpo7, Xpo6, Slc35b2, Slc35a2, Slc35b4, Slc35a3, Slc35d2